Path2Models BMID000000142563: Aminobenzoate degradation
Organism: Staphylococcus warneri (strain SG1)
2 reactions and 2 genes.
The model assigns no subsystems; reactions are grouped by the KEGG pathway of their KEGG reaction, so a group may be only a fragment of its pathway. Arrows are two-way because the pipeline did not curate directions.

- H2O + 4-nitrophenyl phosphate <-> H(+) + 4-nitrophenolate + phosphate in the intracellular. 4-Nitrophenyl phosphate phosphohydrolase (EC 3.1.3.1, 3.1.3.2, 3.1.3.41), encoded by A284_00870.
- H2O + Benzoyl phosphate <-> 2 H(+) + benzoate + phosphate in the intracellular. Benzoyl phosphate phosphohydrolase (EC 3.6.1.7), encoded by A284_06630.